Citrate cycle (TCA cycle) in Mycobacterium bovis (strain BCG / Tokyo 172 / ATCC 35737 / TMC 1019)
Subsystem of Path2Models BMID000000141643, a genome-scale metabolic model of Mycobacterium bovis (strain BCG / Tokyo 172 / ATCC 35737 / TMC 1019). It holds 26 reactions and 57 genes.
The model assigns no subsystems; reactions are grouped by the KEGG pathway of their KEGG reaction, so a group may be only a fragment of its pathway. Arrows are two-way because the pipeline did not curate directions.

1. oxalosuccinate carboxy-lyase (2-oxoglutarate-forming), EC 1.1.1.41, 1.1.1.42, 4.1.1.-
   H(+) + oxalatosuccinate(3-) ⇌ CO(2) + 2-oxoglutarate  (intracellular)
   Genes: JTY_0068 or JTY_3409 or MetaCyc_GHDN_71_MONOMER

2. 2-oxoglutarate:ferredoxin oxidoreductase (decarboxylating), EC 1.2.7.3
   2 H(+) + CO(2) + 2 reduced ferredoxin + succinyl-CoA(5-) ⇌ CoA + 2 oxidized ferredoxin + 2-oxoglutarate  (intracellular)
   Genes: JTY_2468 or JTY_2469 or JTY_0472 or JTY_0818 or JTY_2225 or JTY_3328 or JTY_3348 or JTY_3368

3. Isocitrate:NAD+ oxidoreductase (decarboxylating), EC 1.1.1.286, 1.1.1.41
   NAD(+) + isocitrate(3-) ⇌ NADH(2-) + CO(2) + 2-oxoglutarate  (intracellular)
   Genes: JTY_0068 or JTY_3409

4. R00621, EC 1.2.4.2
   2 H(+) + 2-oxoglutarate + Thiamine diphosphate ⇌ CO(2) + 3-Carboxy-1-hydroxypropyl-ThPP  (intracellular)
   Genes: JTY_0472 or JTY_0818 or JTY_2225 or JTY_2468 or JTY_2469 or JTY_3328 or JTY_3348 or JTY_3368

5. R03316, EC 1.2.4.2
   [Dihydrolipoyllysine-residue succinyltransferase] S-succinyldihydrolipoyllysine + Thiamine diphosphate ⇌ 3-Carboxy-1-hydroxypropyl-ThPP + Enzyme N6-(lipoyl)lysine  (intracellular)
   Genes: JTY_0472 or JTY_0818 or JTY_2225 or JTY_2468 or JTY_2469 or JTY_3328 or JTY_3348 or JTY_3368

6. R03270, EC 1.2.4.1
   H(+) + [Dihydrolipoyllysine-residue acetyltransferase] S-acetyldihydrolipoyllysine + Thiamine diphosphate ⇌ 2-Hydroxyethyl-ThPP + Enzyme N6-(lipoyl)lysine  (intracellular)
   Genes: JTY_0865 or JTY_2252 or JTY_2510 or JTY_2511 or JTY_0472 or JTY_0818 or JTY_2509 or JTY_3328 or JTY_3348 or JTY_3368

7. pyruvate:thiamin diphosphate acetaldehydetransferase (decarboxylating), EC 1.2.4.1, 2.2.1.6, 4.1.1.1
   H(+) + H(+) + pyruvate + Thiamine diphosphate ⇌ CO(2) + 2-Hydroxyethyl-ThPP  (intracellular)
   Genes: JTY_0865 or JTY_2252 or JTY_2510 or JTY_2511 or JTY_1839 or JTY_3019 or JTY_3020 or JTY_3535 or JTY_3573 or JTY_0472 or JTY_0818 or JTY_2509 or JTY_3328 or JTY_3348 or JTY_3368 or MetaCyc_GHDN_2277_MONOMER or MetaCyc_GHDN_2540_MONOMER or MetaCyc_GHDN_2541_MONOMER

8. GTP:oxaloacetate carboxy-lyase (adding GTP;phosphoenolpyruvate-forming), EC 4.1.1.32
   H(+) + oxaloacetate + GTP ⇌ CO(2) + GDP(2-) + phosphoenolpyruvate  (intracellular)
   Genes: JTY_0217 or MetaCyc_GHDN_220_MONOMER

9. ITP:oxaloacetate carboxy-lyase (adding ITP; phosphoenolpyruvate-forming), EC 4.1.1.32, 4.1.1.49
   H(+) + CO(2) + phosphoenolpyruvate + IDP ⇌ ITP(3-) + oxaloacetate  (intracellular)
   Genes: JTY_0217

10. Succinate:CoA ligase (IDP-forming), EC 6.2.1.4
   H(+) + phosphate + IDP + succinyl-CoA(5-) ⇌ CoA + succinate(2-) + ITP(3-)  (intracellular)
   Genes: JTY_0975 or JTY_0976

11. Succinate:CoA ligase (ADP-forming), EC 6.2.1.4, 6.2.1.5
   ADP + phosphate + succinyl-CoA(5-) ⇌ CoA + succinate(2-) + ATP  (intracellular)
   Genes: JTY_0975 or JTY_0976

12. Succinate:CoA ligase (GDP-forming), EC 6.2.1.4
   H(+) + CoA + succinate(2-) + GTP ⇌ GDP(2-) + phosphate + succinyl-CoA(5-)  (intracellular)
   Genes: JTY_0975 or JTY_0976

13. succinyl-CoA:enzyme N6-(dihydrolipoyl)lysine S-succinyltransferase, EC 2.3.1.61
   dihydrolipoylprotein + succinyl-CoA(5-) ⇌ CoA + [Dihydrolipoyllysine-residue succinyltransferase] S-succinyldihydrolipoyllysine  (intracellular)
   Genes: JTY_2225 or JTY_0472 or JTY_0818 or JTY_2468 or JTY_2469 or JTY_3328 or JTY_3348 or JTY_3368

14. Succinate:ubiquinone oxidoreductase, EC 1.3.5.1
   succinate(2-) + Ubiquinone ⇌ Ubiquinol + fumarate(2-)  (intracellular)
   Genes: JTY_0254 or JTY_0255 or JTY_1578 or JTY_1579 or JTY_1580 or JTY_1581 or JTY_3342 or JTY_3343 or JTY_3362 or JTY_3363 or JTY_3382 or JTY_3383 or JTY_3384 or JTY_3385

15. (S)-malate hydro-lyase (fumarate-forming), EC 4.2.1.2
   H2O + fumarate(2-) ⇌ (S)-malate  (intracellular)
   Genes: JTY_1131 or MetaCyc_GHDN_1147_MONOMER

16. (S)-malate:NAD+ oxidoreductase, EC 1.1.1.299, 1.1.1.37, 1.1.1.38
   H(+) + NADH(2-) + oxaloacetate ⇌ NAD(+) + (S)-malate  (intracellular)
   Genes: JTY_1275 or MetaCyc_GHDN_1291_MONOMER

17. enzyme N6-(dihydrolipoyl)lysine:NAD+ oxidoreductase, EC 1.8.1.4
   H(+) + NADH(2-) + Enzyme N6-(lipoyl)lysine ⇌ dihydrolipoylprotein + NAD(+)  (intracellular)
   Genes: JTY_0472 or JTY_0818 or JTY_3328 or JTY_3348 or JTY_3368 or JTY_2225 or JTY_2468 or JTY_2469 or JTY_0865 or JTY_2252 or JTY_2509 or JTY_2510 or JTY_2511

18. acetyl-CoA:enzyme N6-(dihydrolipoyl)lysine S-acetyltransferase, EC 2.3.1.12
   dihydrolipoylprotein + acetyl-CoA(4-) ⇌ CoA + [Dihydrolipoyllysine-residue acetyltransferase] S-acetyldihydrolipoyllysine  (intracellular)
   Genes: JTY_2509 or JTY_0472 or JTY_0818 or JTY_0865 or JTY_2252 or JTY_2510 or JTY_2511 or JTY_3328 or JTY_3348 or JTY_3368

19. acetyl-CoA:oxaloacetate C-acetyltransferase (thioester-hydrolysing), EC 2.3.3.1, 2.3.3.3, 4.1.3.7
   H2O + acetyl-CoA(4-) + oxaloacetate ⇌ H(+) + CoA + citrate  (intracellular)
   Genes: JTY_0911 or JTY_0918 or JTY_1165 or JTY_2512 or JTY_3095 or MetaCyc_GHDN_923_MONOMER or MetaCyc_GHDN_930_MONOMER

20. citrate hydro-lyase (cis-aconitate-forming), EC 4.2.1.3, 4.2.1.4
   H2O + cis-aconitate(3-) ⇌ citrate  (intracellular)
   Genes: JTY_1512 or MetaCyc_GHDN_1533_MONOMER

21. acetyl-CoA:oxaloacetate C-acetyltransferase [(pro-S)-carboxymethyl-forming, ADP-phosphorylating], EC 2.3.3.8, 4.1.3.6
   CoA + citrate + ATP ⇌ acetyl-CoA(4-) + oxaloacetate + ADP + phosphate  (intracellular)
   Genes: JTY_0911 or JTY_0918 or JTY_1165 or JTY_2512 or JTY_3095

22. pyruvate:ferredoxin 2-oxidoreductase (CoA-acetylating), EC 1.2.7.-, 1.2.7.1
   H(+) + CO(2) + reduced ferredoxin + acetyl-CoA(4-) ⇌ CoA + oxidized ferredoxin + pyruvate  (intracellular)
   Genes: JTY_0472 or JTY_0818 or JTY_0865 or JTY_2252 or JTY_2509 or JTY_2510 or JTY_2511 or JTY_3328 or JTY_3348 or JTY_3368

23. Pyruvate:carbon-dioxide ligase (ADP-forming), EC 6.4.1.1
   pyruvate + ATP + bicarbonate ⇌ H(+) + oxaloacetate + ADP + phosphate  (intracellular)
   Genes: JTY_2983 or MetaCyc_GHDN_3016_MONOMER

24. ATP:oxaloacetate carboxy-lyase (transphosphorylating;phosphoenolpyruvate-forming), EC 4.1.1.49
   CO(2) + ADP + phosphoenolpyruvate ⇌ ATP + oxaloacetate  (intracellular)
   Genes: JTY_0217

25. Isocitrate:NADP+ oxidoreductase, EC 1.1.1.42
   H(+) + oxalatosuccinate(3-) + NADPH ⇌ NADP(+) + isocitrate(3-)  (intracellular)
   Genes: JTY_0068 or JTY_3409

26. isocitrate hydro-lyase (cis-aconitate-forming), EC 4.2.1.3
   H2O + cis-aconitate(3-) ⇌ isocitrate(3-)  (intracellular)
   Genes: JTY_1512